One subsystem of Path2Models BMID000000142109, a genome-scale metabolic model of Bordetella pertussis (strain ATCC 9797 / DSM 5571 / NCTC 10739 / 18323): 5 reactions and 8 genes.
The model assigns no subsystems; reactions are grouped by the KEGG pathway of their KEGG reaction, so a group may be only a fragment of its pathway. Arrows are two-way because the pipeline did not curate directions.

- H(+) + ADP + phosphate + UDP-N-acetylmuramoyl-L-alanyl-D-glutamate(4-) <-> UDP-N-acetylmuramoyl-L-alaninate(3-) + ATP + D-glutamate in the intracellular. UDP-N-acetylmuramoyl-L-alanine:D-glutamate ligase(ADP-forming) (EC 6.3.2.9), encoded by BN118_3147.
- H(+) + UDP-N-acetylmuramoyl-L-alaninate(3-) + ADP + phosphate <-> ATP + L-alanine zwitterion + UDP-N-acetyl-alpha-D-muramate in the intracellular. UDP-N-acetylmuramate:L-alanine ligase (ADP-forming) (EC 6.3.2.8), encoded by BN118_3144.
- H2O + L-glutamine zwitterion <-> NH4(+) + L-glutamate in the intracellular. L-Glutamine amidohydrolase (EC 1.4.1.13, 1.4.7.1, 3.5.1.2, 3.5.1.38, 4.3.3.6, 6.3.5.4, 6.3.5.5), encoded by BN118_1824.
- H2O + NAD(+) + L-glutamate <-> H(+) + NADH(2-) + NH4(+) + 2-oxoglutarate in the intracellular. L-glutamate:NAD+ oxidoreductase (deaminating) (EC 1.4.1.2, 1.4.1.3, 1.4.1.4), encoded by BN118_1258 or BN118_0209 or BN118_1889 or BN118_3551 or BN118_3552.
- H2O + NADP(+) + L-glutamate <-> H(+) + NH4(+) + 2-oxoglutarate + NADPH in the intracellular. L-Glutamate:NADP+ oxidoreductase (deaminating) (EC 1.4.1.13, 1.4.1.2, 1.4.1.3, 1.4.1.4), encoded by BN118_1258 or BN118_0209 or BN118_1889 or BN118_3551 or BN118_3552.

Subsystem: D-Glutamine and D-glutamate metabolism